# Metabolic pathways - Xylocopilactobacillus apicola (part 3 of 3)
KEGG pathway xap01100
Organism: Xylocopilactobacillus apicola (Prokaryotes > Bacteria > Bacilli > Xylocopilactobacillus)
Genes are placed on KEGG's reference pathway by orthology. The organism may not use every step.

Further reactions
  L-Formylkynurenine <=> Formylanthranilate. L-Formylkynurenine + H2O <=> Formylanthranilate + L-Alanine (R03936, EC 3.7.1.3). Catalysed by kynureninase: kynU.
  Anthranilate <=> L-Kynurenine. L-Kynurenine + H2O <=> Anthranilate + L-Alanine (R00987, EC 3.7.1.3). Catalysed by kynureninase: kynU.
  Nicotinate D-ribonucleoside <=> Nicotinate. Nicotinate D-ribonucleoside + Orthophosphate <=> Nicotinate + alpha-D-Ribose 1-phosphate + H+ (R02295, EC 2.4.2.1). Catalysed by purine-nucleoside phosphorylase: deoD.
  NAD+ <=> NADP+. ATP + NAD+ <=> ADP + NADP+ (R00104, EC 2.7.1.23). Catalysed by NAD+ kinase: nadK (XA3_14560).
  NAD+ <=> Nicotinamide. NAD+ + Histone N6-acetyl-L-lysine + H2O <=> Nicotinamide + Histone-L-lysine + O-Acetyl-ADP-ribose + H+ (R10633, EC 2.3.1.286). Catalysed by NAD-dependent protein deacetylase/lipoamidase: sir2 (XA3_08000).
  NAD+ <=> Nicotinamide. NAD+ + Protein N6-acetyl-L-lysine + H2O <=> Nicotinamide + Protein lysine + O-Acetyl-ADP-ribose + H+ (R10634, EC 2.3.1.286). Catalysed by NAD-dependent protein deacetylase/lipoamidase: sir2.
  dGDP <=> dGTP. dGTP + Pyruvate <=> dGDP + Phosphoenolpyruvate (R01858, EC 2.7.1.40). Catalysed by pyruvate kinase: XA3_11110.
  dGDP <=> dGMP. ATP + dGMP <=> ADP + dGDP (R02090, EC 2.7.4.8). Catalysed by guanylate kinase: gmk.
  dCDP <=> dCMP. ATP + dCMP <=> ADP + dCDP (R01665, EC 2.7.4.25). Catalysed by CMP/dCMP kinase: cmk.
  L-Alanine <=> Pyruvate. L-Alanine + NAD+ + H2O <=> Pyruvate + Ammonia + NADH + H+ (R00396, EC 1.4.1.1). Catalysed by alanine dehydrogenase: ald (XA3_08400).
  L-Alanine <=> D-Alanine (R00401, EC 5.1.1.1). Catalysed by alanine racemase: alr (XA3_07680).
  L-Arginine <=> D-Arginine (R00567, EC 5.1.1.10). Catalysed by amino-acid racemase: racD.
  Indole <=> L-Tryptophan. L-Serine + Indole <=> L-Tryptophan + H2O (R00674, EC 4.2.1.20). Catalysed by tryptophan synthase alpha chain: trpA.
  D-Gluconic acid <=> 6-Phospho-D-gluconate. ATP + D-Gluconic acid <=> ADP + 6-Phospho-D-gluconate (R01737, EC 2.7.1.12). Catalysed by gluconokinase: XA3_02010.
  Thymine <=> Thymidine. Thymidine + Orthophosphate <=> Thymine + 2-Deoxy-D-ribose 1-phosphate (R01570, EC 2.4.2.2). Catalysed by pyrimidine-nucleoside phosphorylase: pdp.
  Thymidine <=> dTMP. ATP + Thymidine <=> ADP + dTMP (R01567, EC 2.7.1.21). Catalysed by thymidine kinase: tdk (XA3_07040).
  Maltose <=> D-Glucose. Maltose + Orthophosphate <=> D-Glucose + beta-D-Glucose 1-phosphate (R01555, EC 2.4.1.8). Catalysed by maltose phosphorylase: mapB (XA3_20570).
  Tetrahydrobiopterin <=> 7,8-Dihydrobiopterin. Tetrahydrobiopterin + NADP+ <=> 7,8-Dihydrobiopterin + NADPH + H+ (R11765, EC 1.5.1.3). Catalysed by dihydrofolate reductase: dfrA.
  Naringenin 7-O-beta-D-glucoside <=> Naringin. Naringin + H2O <=> Naringenin 7-O-beta-D-glucoside + beta-L-Rhamnose (R13064, EC 3.2.1.40). Catalysed by alpha-L-rhamnosidase: XA3_13930.
  Propanoate <=> Propanoyl phosphate. ATP + Propanoate <=> ADP + Propanoyl phosphate (R01353, EC 2.7.2.1). Catalysed by acetate kinase: ack2.
  D-Tagatose 6-phosphate <=> D-Tagatose 1,6-bisphosphate. D-Tagatose 6-phosphate + ATP <=> D-Tagatose 1,6-bisphosphate + ADP (R03236, EC 2.7.1.11). Catalysed by 6-phosphofructokinase 1: pfkA.
  D-Tagatose 1,6-bisphosphate <=> D-Glyceraldehyde 3-phosphate. D-Tagatose 1,6-bisphosphate <=> Glycerone phosphate + D-Glyceraldehyde 3-phosphate (R01069, EC 4.1.2.40). Catalysed by tagatose 1,6-diphosphate aldolase: lacD (XA3_17390).
  D-Tagatose 6-phosphate <=> D-Tagatose 1,6-bisphosphate. CTP + D-Tagatose 6-phosphate <=> CDP + D-Tagatose 1,6-bisphosphate (R03237, EC 2.7.1.11). Catalysed by 6-phosphofructokinase 1: pfkA.
  D-Tagatose 6-phosphate <=> D-Tagatose 1,6-bisphosphate. UTP + D-Tagatose 6-phosphate <=> UDP + D-Tagatose 1,6-bisphosphate (R03238, EC 2.7.1.11). Catalysed by 6-phosphofructokinase 1: pfkA.
  D-Tagatose 6-phosphate <=> D-Tagatose 1,6-bisphosphate. ITP + D-Tagatose 6-phosphate <=> IDP + D-Tagatose 1,6-bisphosphate (R03239, EC 2.7.1.11). Catalysed by 6-phosphofructokinase 1: pfkA.
  Agmatine <=> N-Carbamoylputrescine. Agmatine + H2O <=> N-Carbamoylputrescine + Ammonia (R01416, EC 3.5.3.12). Catalysed by agmatine deiminase: aguA1_1 (XA3_05250), aguA1_2 (XA3_05270).
  3,4-Dihydroxymandelaldehyde <=> 3,4-Dihydroxyphenylethyleneglycol. 3,4-Dihydroxyphenylethyleneglycol + NAD+ <=> 3,4-Dihydroxymandelaldehyde + NADH + H+ (R04880, EC 1.1.1.1). Catalysed by acetaldehyde dehydrogenase / alcohol dehydrogenase: XA3_11210.
  3'-Phosphoadenylyl sulfate <=> Adenylyl sulfate. 3'-Phosphoadenylyl sulfate + H2O <=> Adenylyl sulfate + Orthophosphate (R00508, EC 3.1.3.7). Catalysed by bifunctional oligoribonuclease and PAP phosphatase NrnA: XA3_12820.
  Galactitol <=> Galactitol 1-phosphate. Galactitol + Protein N(pi)-phospho-L-histidine <=> Galactitol 1-phosphate + Protein histidine (R05570, EC 2.7.1.200). Catalysed by galactitol PTS system EIIA component: XA3_00390, XA3_17350; galactitol PTS system EIIB component: XA3_00400, XA3_17340; galactitol PTS system EIIC component: XA3_00410, XA3_17370.
  Raffinose <=> Melibiose. Raffinose + H2O <=> Melibiose + D-Fructose (R02410, EC 3.2.1.26). Catalysed by beta-fructofuranosidase: XA3_05110, XA3_09740, XA3_09960, scrB-1, XA3_14140.
  Stachyose <=> D-Gal alpha 1->6D-Gal alpha 1->6D-Glucose. Stachyose + H2O <=> D-Gal alpha 1->6D-Gal alpha 1->6D-Glucose + D-Fructose (R03635, EC 3.2.1.26). Catalysed by beta-fructofuranosidase: XA3_05110, XA3_09740, XA3_09960, scrB-1, XA3_14140.
  sn-Glycerol 3-phosphate <=> Glycerone phosphate. sn-Glycerol 3-phosphate + NAD+ <=> Glycerone phosphate + NADH + H+ (R00842, EC 1.1.1.94). Catalysed by glycerol-3-phosphate dehydrogenase (NAD(P)+): gpsA (XA3_03990).
  sn-Glycerol 3-phosphate <=> Glycerone phosphate. sn-Glycerol 3-phosphate + NADP+ <=> Glycerone phosphate + NADPH + H+ (R00844, EC 1.1.1.94). Catalysed by glycerol-3-phosphate dehydrogenase (NAD(P)+): gpsA.
  sn-Glycerol 3-phosphate <=> Glycerol. ATP + Glycerol <=> ADP + sn-Glycerol 3-phosphate (R00847, EC 2.7.1.30). Catalysed by glycerol kinase: glpK (XA3_11900).
  sn-Glycerol 3-phosphate <=> 1-Acyl-sn-glycerol 3-phosphate. Acyl phosphate + sn-Glycerol 3-phosphate <=> 1-Acyl-sn-glycerol 3-phosphate + Orthophosphate (R12241, EC 2.3.1.275). Catalysed by acyl phosphate:glycerol-3-phosphate acyltransferase: plsY (XA3_08510).
  1,2-Diacyl-sn-glycerol <=> Phosphatidate. ATP + 1,2-Diacyl-sn-glycerol <=> ADP + Phosphatidate (R02240, EC 2.7.1.107). Catalysed by diacylglycerol kinase (ATP): XA3_09010.
  Diglucosyldiacylglycerol <=> Glycerophosphoglycoglycerolipid. Phosphatidylglycerol + Diglucosyldiacylglycerol <=> 1,2-Diacyl-sn-glycerol + Glycerophosphoglycoglycerolipid (R05081, EC 2.7.8.20). Catalysed by lipoteichoic acid synthase: XA3_08920, XA3_19860.
  1,2-Diacyl-sn-glycerol <=> 1,2-Diacyl-3-alpha-D-glucosyl-sn-glycerol. UDP-glucose + 1,2-Diacyl-sn-glycerol <=> UDP + 1,2-Diacyl-3-alpha-D-glucosyl-sn-glycerol (R10850, EC 2.4.1.337). Catalysed by 1,2-diacylglycerol 3-alpha-glucosyltransferase: XA3_19880.
  1,2-Diacyl-3-alpha-D-glucosyl-sn-glycerol <=> alpha-Kojibiosyldiacylglycerol. UDP-glucose + 1,2-Diacyl-3-alpha-D-glucosyl-sn-glycerol <=> UDP + alpha-Kojibiosyldiacylglycerol (R05164, EC 2.4.1.208). Catalysed by 1,2-diacylglycerol-3-alpha-glucose alpha-1,2-glucosyltransferase: XA3_15010.
  alpha-Kojibiosyldiacylglycerol <=> Glycerophosphoglycoglycerolipid. Phosphatidylglycerol + alpha-Kojibiosyldiacylglycerol <=> 1,2-Diacyl-sn-glycerol + Glycerophosphoglycoglycerolipid (R10849, EC 2.7.8.20). Catalysed by lipoteichoic acid synthase: XA3_08920, XA3_19860.
  N-Acetyl-D-glucosamine 6-phosphate <=> D-Glucosamine 6-phosphate. N-Acetyl-D-glucosamine 6-phosphate + H2O <=> D-Glucosamine 6-phosphate + Acetate (R02059, EC 3.5.1.25). Catalysed by N-acetylglucosamine-6-phosphate deacetylase: XA3_13090.
  N-Acetyl-D-glucosamine 6-phosphate <=> N-Acetylmuramic acid 6-phosphate. (R)-Lactate + N-Acetyl-D-glucosamine 6-phosphate <=> N-Acetylmuramic acid 6-phosphate + H2O (R08555, EC 4.2.1.126). Catalysed by N-acetylmuramic acid 6-phosphate etherase: murQ2 (XA3_16980).
  CDP-diacylglycerol <=> Phosphatidylglycerophosphate. CDP-diacylglycerol + sn-Glycerol 3-phosphate <=> CMP + Phosphatidylglycerophosphate (R01801, EC 2.7.8.5). Catalysed by CDP-diacylglycerol---glycerol-3-phosphate 3-phosphatidyltransferase: XA3_12680.
  Phosphatidylglycerophosphate <=> Phosphatidylglycerol. Phosphatidylglycerophosphate + H2O <=> Phosphatidylglycerol + Orthophosphate (R02029, EC 3.1.3.27). Catalysed by phosphatidylglycerophosphatase: XA3_07540.
  Cardiolipin <=> Phosphatidylglycerol. 2 Phosphatidylglycerol <=> Cardiolipin + Glycerol (R07390, EC 2.7.8.-). Catalysed by cardiolipin synthase A/B: XA3_10500.
  D-Glucose 6-phosphate <=> D-Glucose. ATP + D-Glucose <=> ADP + D-Glucose 6-phosphate (R00299, EC 2.7.1.2). Catalysed by glucokinase: XA3_08380, glcK.
  D-Glucose 6-phosphate <=> D-Fructose 6-phosphate (R00771, EC 5.3.1.9). Catalysed by glucose-6-phosphate isomerase: pgi.
  Cys-Gly <=> Glycine + L-Cysteine. Cys-Gly + H2O <=> L-Cysteine + Glycine (R00899, EC 3.4.11.2). Catalysed by aminopeptidase N: XA3_02800.
  R-S-Cysteinylglycine <=> S-Substituted L-cysteine. R-S-Cysteinylglycine + H2O <=> S-Substituted L-cysteine + Glycine (R04951, EC 3.4.11.2). Catalysed by aminopeptidase N: XA3_02800.
  Glutathione disulfide <=> Glutathione. 2 Glutathione + NADP+ <=> Glutathione disulfide + NADPH + H+ (R00115, EC 1.8.1.7). Catalysed by glutathione reductase (NADPH): XA3_12400.
  Peptide <=> L-Proline. Peptide + H2O <=> L-Proline + Peptide (R00135, EC 3.4.11.5). Catalysed by proline iminopeptidase: XA3_14650, pepL (XA3_20090).
  L-Asparagine <=> L-Aspartate. ATP + L-Aspartate + Ammonia <=> AMP + Diphosphate + L-Asparagine (R00483, EC 6.3.1.1). Catalysed by aspartate--ammonia ligase: asnA (XA3_21000).
  L-Asparagine <=> L-Aspartate. ATP + L-Aspartate + L-Glutamine + H2O <=> AMP + Diphosphate + L-Asparagine + L-Glutamate (R00578, EC 6.3.5.4). Catalysed by asparagine synthase (glutamine-hydrolysing): XA3_03370.
  ITP <=> IMP. ITP + H2O <=> IMP + Diphosphate (R00720, EC 3.6.1.66). Catalysed by XTP/dITP diphosphohydrolase: XA3_12290.
  Ethanol <=> Acetaldehyde. Ethanol + NAD+ <=> Acetaldehyde + NADH + H+ (R00754, EC 1.1.1.1). Catalysed by acetaldehyde dehydrogenase / alcohol dehydrogenase: XA3_11210.
  Maltose 6'-phosphate <=> D-Glucose 6-phosphate. H2O + Maltose 6'-phosphate <=> D-Glucose + D-Glucose 6-phosphate (R00838, EC 3.2.1.122). Catalysed by maltose-6'-phosphate glucosidase: malH, simA.
  D-Ribose <=> D-Ribose 5-phosphate. ATP + D-Ribose <=> ADP + D-Ribose 5-phosphate (R01051, EC 2.7.1.15). Catalysed by ribokinase: rbsK (XA3_18030).
  ADP-ribose <=> D-Ribose 5-phosphate. ADP-ribose + H2O <=> AMP + D-Ribose 5-phosphate (R01054, EC 3.6.1.13, 3.6.1.-). Catalysed by ADP-ribose diphosphatase: XA3_06430.
  Butanal <=> Butanoyl-CoA. Butanal + CoA + NAD+ <=> Butanoyl-CoA + NADH + H+ (R01172, EC 1.2.1.10). Catalysed by acetaldehyde dehydrogenase / alcohol dehydrogenase: XA3_11210.
  2-Oxosuccinamate <=> Oxaloacetate. 2-Oxosuccinamate + H2O <=> Oxaloacetate + Ammonia (R00348, EC 3.5.1.3). Catalysed by omega-amidase: XA3_04470.
  D-Mannitol 1-phosphate <=> D-Fructose 6-phosphate. D-Mannitol 1-phosphate + NAD+ <=> D-Fructose 6-phosphate + NADH + H+ (R00758, EC 1.1.1.17). Catalysed by mannitol-1-phosphate 5-dehydrogenase: mtlD_1 (XA3_14950), mtlD_2 (XA3_21150).
  Nicotinamide-beta-riboside <=> Nicotinamide. Nicotinamide-beta-riboside + Orthophosphate <=> Nicotinamide + alpha-D-Ribose 1-phosphate (R02294, EC 2.4.2.1). Catalysed by purine-nucleoside phosphorylase: deoD.
  Nicotinamide D-ribonucleotide <=> NAD+. ATP + Nicotinamide D-ribonucleotide <=> Diphosphate + NAD+ (R00137, EC 2.7.7.18). Catalysed by nicotinate-nucleotide adenylyltransferase: yccG.
  Deoxycytidine <=> Deoxyuridine. Deoxycytidine + H2O <=> Deoxyuridine + Ammonia (R02485, EC 3.5.4.5). Catalysed by cytidine deaminase: cdd.
  Deoxyuridine <=> dUMP. ATP + Deoxyuridine <=> ADP + dUMP (R02099, EC 2.7.1.21). Catalysed by thymidine kinase: tdk.
  Deoxyuridine <=> Uracil. Deoxyuridine + Orthophosphate <=> Uracil + 2-Deoxy-D-ribose 1-phosphate (R02484, EC 2.4.2.2, 2.4.2.1). Catalysed by pyrimidine-nucleoside phosphorylase: pdp; purine-nucleoside phosphorylase: deoD.
  Mannitol <=> D-Mannitol 1-phosphate. Protein N(pi)-phospho-L-histidine + Mannitol <=> Protein histidine + D-Mannitol 1-phosphate (R02704, EC 2.7.1.197). Catalysed by mannitol PTS system EIIA component: XA3_14960; mannitol PTS system EIICBA or EIICB component: pts2CB (XA3_14970), XA3_21160.
  beta-D-Fructose 6-phosphate <=> alpha-D-Glucose 6-phosphate. alpha-D-Glucose 6-phosphate <=> beta-D-Fructose 6-phosphate (R02740, EC 5.3.1.9). Catalysed by glucose-6-phosphate isomerase: pgi.
  2-Deoxy-D-ribose 1-phosphate <=> 2-Deoxy-D-ribose 5-phosphate (R02749, EC 5.4.2.7). Catalysed by phosphopentomutase: deoB.
  2-Deoxy-D-ribose 5-phosphate <=> D-Glyceraldehyde 3-phosphate. 2-Deoxy-D-ribose 5-phosphate <=> D-Glyceraldehyde 3-phosphate + Acetaldehyde (R01066, EC 4.1.2.4). Catalysed by deoxyribose-phosphate aldolase: deoC_1 (XA3_04440), deoC_2 (XA3_14940).
  2-Deoxy-D-ribose 5-phosphate <=> Deoxyribose. 2-Deoxy-D-ribose 5-phosphate + ADP <=> Deoxyribose + ATP (R02750, EC 2.7.1.15). Catalysed by ribokinase: rbsK.
  UDP-N-acetylmuramoyl-L-alanine <=> UDP-N-acetylmuramoyl-L-alanyl-D-glutamate. ATP + UDP-N-acetylmuramoyl-L-alanine + D-Glutamate <=> ADP + Orthophosphate + UDP-N-acetylmuramoyl-L-alanyl-D-glutamate (R02783, EC 6.3.2.9). Catalysed by UDP-N-acetylmuramoylalanine--D-glutamate ligase: murD (XA3_07450).
  UDP-N-acetylmuramoyl-L-alanyl-gamma-D-glutamyl-L-lysine <=> UDPMurNAc(oyl-L-Ala-D-gamma-Glu-L-Lys-D-Ala-D-Ala). ATP + UDP-N-acetylmuramoyl-L-alanyl-gamma-D-glutamyl-L-lysine + D-Alanyl-D-alanine <=> ADP + Orthophosphate + UDPMurNAc(oyl-L-Ala-D-gamma-Glu-L-Lys-D-Ala-D-Ala) (R04573, EC 6.3.2.10). Catalysed by UDP-N-acetylmuramoyl-tripeptide--D-alanyl-D-alanine ligase: murF.
  UDPMurNAc(oyl-L-Ala-D-gamma-Glu-L-Lys-D-Ala-D-Ala) <=> MurAc(oyl-L-Ala-D-gamma-Glu-L-Lys-D-Ala-D-Ala)-diphospho-undecaprenol. UDPMurNAc(oyl-L-Ala-D-gamma-Glu-L-Lys-D-Ala-D-Ala) + di-trans,poly-cis-Undecaprenyl phosphate <=> UMP + MurAc(oyl-L-Ala-D-gamma-Glu-L-Lys-D-Ala-D-Ala)-diphospho-undecaprenol (R05629, EC 2.7.8.13). Catalysed by phospho-N-acetylmuramoyl-pentapeptide-transferase: mraY.
  MurAc(oyl-L-Ala-D-gamma-Glu-L-Lys-D-Ala-D-Ala)-diphospho-undecaprenol <=> Undecaprenyl-diphospho-N-acetylmuramoyl-(N-acetylglucosamine)-L-alanyl-gamma-D-glutamyl-L-lysyl-D-alanyl-D-alanine. MurAc(oyl-L-Ala-D-gamma-Glu-L-Lys-D-Ala-D-Ala)-diphospho-undecaprenol + UDP-N-acetyl-alpha-D-glucosamine <=> Undecaprenyl-diphospho-N-acetylmuramoyl-(N-acetylglucosamine)-L-alanyl-gamma-D-glutamyl-L-lysyl-D-alanyl-D-alanine + UDP (R05662, EC 2.4.1.227). Catalysed by UDP-N-acetylglucosamine--N-acetylmuramyl-(pentapeptide) pyrophosphoryl-undecaprenol N-acetylglucosamine transferase: murG.
  Undecaprenyl-diphospho-N-acetylmuramoyl-(N-acetylglucosamine)-L-alanyl-gamma-D-glutamyl-L-lysyl-D-alanyl-D-alanine <=> Undecaprenyl-diphospho-N-acetylmuramoyl-(N-acetylglucosamine)-L-alanyl-D-isoglutaminyl-L-lysyl-D-alanyl-D-alanine. ATP + Undecaprenyl-diphospho-N-acetylmuramoyl-(N-acetylglucosamine)-L-alanyl-gamma-D-glutamyl-L-lysyl-D-alanyl-D-alanine + Ammonia <=> ADP + Orthophosphate + Undecaprenyl-diphospho-N-acetylmuramoyl-(N-acetylglucosamine)-L-alanyl-D-isoglutaminyl-L-lysyl-D-alanyl-D-alanine (R05030, EC 6.3.5.13). Catalysed by lipid II isoglutaminyl synthase (glutamine-hydrolysing): cobQ (XA3_03610); lipid II isoglutaminyl synthase (glutamine-hydrolysing): murE_1 (XA3_03620).
  XTP <=> Xanthosine 5'-phosphate. XTP + H2O <=> Xanthosine 5'-phosphate + Diphosphate (R02720, EC 3.6.1.66). Catalysed by XTP/dITP diphosphohydrolase: XA3_12290.
  Pantetheine <=> Pantetheine 4'-phosphate. ATP + Pantetheine <=> ADP + Pantetheine 4'-phosphate (R02971, EC 2.7.1.33). Catalysed by type I pantothenate kinase: coaA.
  3-Mercaptolactate <=> Mercaptopyruvate. 3-Mercaptolactate + NAD+ <=> Mercaptopyruvate + NADH + H+ (R03104, EC 1.1.1.27). Catalysed by L-lactate dehydrogenase: ldh, hicD2_1, hicD2_2.
  UDP-N-acetylmuramoyl-L-alanine <=> UDP-N-acetylmuramate. ATP + UDP-N-acetylmuramate + L-Alanine <=> ADP + Orthophosphate + UDP-N-acetylmuramoyl-L-alanine (R03193, EC 6.3.2.8). Catalysed by UDP-N-acetylmuramate--alanine ligase: murC (XA3_09550).
  2-Carboxy-2,5-dihydro-5-oxofuran-2-acetate <=> 2-Oxo-2,3-dihydrofuran-5-acetate. 2-Carboxy-2,5-dihydro-5-oxofuran-2-acetate <=> 2-Oxo-2,3-dihydrofuran-5-acetate + CO2 (R03470, EC 4.1.1.44). Catalysed by 4-carboxymuconolactone decarboxylase: pcaC (XA3_05050), XA3_13530, XA3_17890.
  2',3'-Cyclic AMP <=> 3'-AMP. 2',3'-Cyclic AMP + H2O <=> 3'-AMP (R03537, EC 3.1.4.16). Catalysed by 2',3'-cyclic-nucleotide 2'-phosphodiesterase / 3'-nucleotidase: XA3_10330.
  3'-AMP <=> Adenosine. 3'-AMP + H2O <=> Adenosine + Orthophosphate (R01562, EC 3.1.3.6). Catalysed by 2',3'-cyclic-nucleotide 2'-phosphodiesterase / 3'-nucleotidase: XA3_10330.
  2',3'-Cyclic UMP <=> 3'-UMP. 2',3'-Cyclic UMP + H2O <=> 3'-UMP (R03538, EC 3.1.4.16). Catalysed by 2',3'-cyclic-nucleotide 2'-phosphodiesterase / 3'-nucleotidase: XA3_10330.
  3'-UMP <=> Uridine. 3'-UMP + H2O <=> Uridine + Orthophosphate (R01877, EC 3.1.3.6). Catalysed by 2',3'-cyclic-nucleotide 2'-phosphodiesterase / 3'-nucleotidase: XA3_10330.
  Carbamate <=> Carbamoyl phosphate. ATP + Carbamate <=> ADP + Carbamoyl phosphate (R01395, EC 2.7.2.2, 6.3.5.5). Catalysed by carbamate kinase: arcC1; carbamoyl-phosphate synthase small subunit: XA3_10440.
  L-Selenocysteine <=> L-Alanine + Hydrogen selenide. L-Selenocysteine + Reduced acceptor <=> Hydrogen selenide + L-Alanine + Acceptor (R03599, EC 4.4.1.16). Catalysed by cysteine desulfurase / selenocysteine lyase: XA3_07230.
  Hydrogen selenide <=> Selenophosphoric acid. ATP + Hydrogen selenide + H2O <=> AMP + Selenophosphoric acid + Orthophosphate (R03595, EC 2.7.9.3). Catalysed by selenide, water dikinase: XA3_00490.
  Selenophosphoric acid <=> L-Selenocysteinyl-tRNA(Sec). L-Seryl-tRNA(Sec) + Selenophosphoric acid <=> L-Selenocysteinyl-tRNA(Sec) + Orthophosphate (R08219, EC 2.9.1.1). Catalysed by L-seryl-tRNA(Ser) seleniumtransferase: selA (XA3_00440).
  Phylloquinone <=> Phylloquinol. Phylloquinone + NADH + H+ <=> Phylloquinol + NAD+ (R03816, EC 1.6.5.2). Catalysed by NAD(P)H dehydrogenase (quinone): XA3_14210, XA3_16500; NAD(P)H dehydrogenase (quinone): XA3_02880.
  Glutaminyl-tRNA <=> L-Glutamyl-tRNA(Gln). Glutaminyl-tRNA + L-Glutamate + Orthophosphate + ADP <=> L-Glutamyl-tRNA(Gln) + L-Glutamine + ATP + H2O (R03905, EC 6.3.5.7). Catalysed by aspartyl-tRNA(Asn)/glutamyl-tRNA(Gln) amidotransferase subunit A: gatA (XA3_08990); aspartyl-tRNA(Asn)/glutamyl-tRNA(Gln) amidotransferase subunit B: gatB (XA3_09000); aspartyl-tRNA(Asn)/glutamyl-tRNA(Gln) amidotransferase subunit C: gatC (XA3_08980).
  L-Glutamyl-tRNA(Gln) <=> L-Glutamate. ATP + L-Glutamate + tRNA(Gln) <=> AMP + Diphosphate + L-Glutamyl-tRNA(Gln) (R03651, EC 6.1.1.24). Catalysed by nondiscriminating glutamyl-tRNA synthetase: gltX.
  2',3'-Cyclic CMP <=> 3'-CMP. 2',3'-Cyclic CMP + H2O <=> 3'-CMP (R03929, EC 3.1.4.16). Catalysed by 2',3'-cyclic-nucleotide 2'-phosphodiesterase / 3'-nucleotidase: XA3_10330.
  3'-CMP <=> Cytidine. 3'-CMP + H2O <=> Cytidine + Orthophosphate (R02370, EC 3.1.3.6). Catalysed by 2',3'-cyclic-nucleotide 2'-phosphodiesterase / 3'-nucleotidase: XA3_10330.
  L-Selenocystathionine <=> Selenohomocysteine. L-Selenocystathionine + H2O <=> Selenohomocysteine + Ammonia + Pyruvate (R04941, EC 4.4.1.13). Catalysed by cysteine-S-conjugate beta-lyase: XA3_01500, cblA2.
  L-Selenomethionine <=> Selenomethionyl-tRNA(Met). ATP + L-Selenomethionine + tRNA(Met) <=> AMP + Diphosphate + Selenomethionyl-tRNA(Met) (R04773, EC 6.1.1.10). Catalysed by methionyl-tRNA synthetase: metG (XA3_08760).
  2',3'-Cyclic GMP <=> Guanosine 3'-phosphate. 2',3'-Cyclic GMP + H2O <=> Guanosine 3'-phosphate (R05135, EC 3.1.4.16). Catalysed by 2',3'-cyclic-nucleotide 2'-phosphodiesterase / 3'-nucleotidase: XA3_10330.
  Guanosine 3'-phosphate <=> Guanosine. Guanosine 3'-phosphate + H2O <=> Guanosine + Orthophosphate (R02148, EC 3.1.3.6). Catalysed by 2',3'-cyclic-nucleotide 2'-phosphodiesterase / 3'-nucleotidase: XA3_10330.
  trans-3-Chloroallyl aldehyde <=> trans-3-Chloro-2-propene-1-ol. trans-3-Chloro-2-propene-1-ol + NAD+ <=> trans-3-Chloroallyl aldehyde + NADH + H+ (R05233, EC 1.1.1.1). Catalysed by acetaldehyde dehydrogenase / alcohol dehydrogenase: XA3_11210.
  cis-3-Chloroallyl aldehyde <=> cis-3-Chloro-2-propene-1-ol. cis-3-Chloro-2-propene-1-ol + NAD+ <=> cis-3-Chloroallyl aldehyde + NADH + H+ (R05234, EC 1.1.1.1). Catalysed by acetaldehyde dehydrogenase / alcohol dehydrogenase: XA3_11210.
  Chloroacetic acid <=> Glycolate. Chloroacetic acid + H2O <=> Glycolate + Hydrochloric acid (R05287, EC 3.8.1.2). Catalysed by 2-haloacid dehalogenase: XA3_13540.
  D-Sorbitol <=> Sorbitol 6-phosphate. Protein N(pi)-phospho-L-histidine + D-Sorbitol <=> Protein histidine + Sorbitol 6-phosphate (R05820, EC 2.7.1.198). Catalysed by glucitol/sorbitol PTS system EIIA component: XA3_00080, XA3_06580, XA3_12760; glucitol/sorbitol PTS system EIIB component: XA3_00060, XA3_06570; glucitol/sorbitol PTS system EIIC component: XA3_00070, pts37C (XA3_06560).
  Sorbitol 6-phosphate <=> D-Fructose 6-phosphate. Sorbitol 6-phosphate + NAD+ <=> D-Fructose 6-phosphate + NADH + H+ (R07133, EC 1.1.1.140). Catalysed by sorbitol-6-phosphate 2-dehydrogenase: XA3_06530, XA3_17380, XA3_21170.
  L-Allothreonine <=> Glycine. L-Allothreonine <=> Glycine + Acetaldehyde (R06171, EC 4.1.2.48). Catalysed by threonine aldolase: XA3_17180.
  (S)-2-Aminobutanoate <=> 2-Oxobutanoate. (S)-2-Aminobutanoate + 2-Oxoglutarate <=> 2-Oxobutanoate + L-Glutamate (R10991, EC 2.6.1.42). Catalysed by branched-chain amino acid aminotransferase: bcaT.
  Acyl-[acyl-carrier protein] <=> Acyl phosphate. Acyl-[acyl-carrier protein] + Orthophosphate <=> Acyl phosphate + Acyl-carrier protein (R12240, EC 2.3.1.274). Catalysed by phosphate acyltransferase: plsX (XA3_06070).

Other genes on the map
  mntA (XA3_17830): proton-efflux P-type ATPase [K01535; EC 7.1.2.1]
  atpB (XA3_07100): ATP synthase subunit a [K02108]
  atpF (XA3_07120): ATP synthase subunit b [K02109]
  atpE (XA3_07110): ATP synthase subunit c [K02110]
  atpA (XA3_07140): ATP synthase subunit alpha [K02111; EC 7.1.2.2, 7.2.2.1]
  atpD (XA3_07160): ATP synthase subunit beta [K02112; EC 7.1.2.2, 7.2.2.1]
  atpH (XA3_07130): ATP synthase subunit delta [K02113]
  atpC (XA3_07170): ATP synthase epsilon chain [K02114]
  atpG (XA3_07150): ATP synthase gamma chain [K02115]
  nagB (XA3_13710): glucosamine-6-phosphate deaminase [K02564; EC 3.5.99.6]
  XA3_13270: carboxypeptidase [K03693]
  XA3_08250: penicillin-binding protein 1A [K05366; EC 2.4.99.28, 3.4.16.4]
  dacC (XA3_02410): cytochrome c553 [K07258; EC 3.4.16.4]
  XA3_07430: cell division protein FtsI [K08724]
  XA3_09430: penicillin-binding protein 1A [K12555; EC 2.4.99.28, 3.4.16.4]
  XA3_09370: penicillin-binding protein [K21465]
  XA3_21220: hypothetical protein [K21469; EC 3.4.16.4]

Modules complete in this genome
  C10-C20 isoprenoid biosynthesis, bacteria (M00364)
  Glycolysis, core module involving three-carbon compounds (M00002)
  PRPP biosynthesis, ribose-5P => PRPP (M00005)
  Pentose phosphate pathway, oxidative phase, glucose-6P => ribulose-5P (M00006)
  Coenzyme A biosynthesis, pantothenate => CoA (M00120)
  UDP-Glc biosynthesis, Glc => UDP-Glc (M00549)
  F-type ATPase, prokaryotes and chloroplasts (M00157)
  Phosphate acetyltransferase-acetate kinase pathway, acetyl-CoA => acetate (M00579)
  UDP-GlcNAc biosynthesis, prokaryotes, Fru-6P => UDP-GlcNAc (M00909)
  UDP-MurNAc biosynthesis, Fru-6P => UDP-MurNAc (M00995)
